Pentose and glucuronate interconversions in Bradyrhizobium diazoefficiens USDA 110
Subsystem of Bradyrhizobium japonicum USDA 110 (ModelSEED/ProjectNotebooks), a genome-scale metabolic model of Bradyrhizobium diazoefficiens USDA 110. It holds 11 reactions and 13 genes.
The model file names no subsystems; reactions are grouped by the subsystem or pathway that their identifiers have in BiGG, VMH, KEGG or MetaCyc, so a group may be only a fragment of its pathway.

1. D-mannonate hydro-lyase (rxn03885), EC 4.2.1.8
   D-Mannonate → H2O + 2-keto-3-deoxygluconate  (cytosol)
   Genes: peg_6830

2. D-Xylose ketol-isomerase (rxn01044), EC 5.3.1.5
   Xylose ⇌ D-Lyxulose  (cytosol)
   Genes: peg_1120

3. ATP:D-xylulose 5-phosphotransferase (rxn01199), EC 2.7.1.17
   D-Lyxulose + ATP ⇌ D-Xylulose5-phosphate + ADP  (cytosol)
   Genes: peg_5785 or peg_1119

4. 2,5-dioxopentanoate:NADP+ 5-oxidoreductase (rxn00196), EC 1.2.1.26, 1.2.1.3
   NADP + 2,5-Dioxopentanoate + H2O ⇌ 2 H+ + NADPH + 2-Oxoglutarate  (cytosol)
   Genes: peg_5873

5. D-Xylonate hydro-lyase (rxn01753), EC 4.2.1.82
   D-Xylonate → H2O + 2-Dehydro-3-deoxy-D-xylonate  (cytosol)
   Genes: peg_3915

6. UTP:alpha-D-glucose-1-phosphate uridylyltransferase (rxn00213), EC 2.7.7.9
   Glucose-1-phosphate + UTP ⇌ UDP-glucose + PPi  (cytosol)
   Genes: peg_1499

7. UDPglucose:NAD+ oxidoreductase (rxn00211), EC 1.1.1.22
   2 NAD + UDP-glucose + H2O ⇌ 3 H+ + UDPglucuronate + 2 NADH  (cytosol)
   Genes: peg_8129 or peg_2383

8. D-Mannonate:NAD+ 5-oxidoreductase (rxn01775), EC 1.1.1.57
   NAD + D-Mannonate ⇌ H+ + D-Fructuronate + NADH  (cytosol)
   Genes: peg_6836

9. D-Altronate hydro-lyase (rxn01122), EC 4.2.1.7
   D-Altronate → H2O + 2-keto-3-deoxygluconate  (cytosol)
   Genes: peg_2974

10. Ribitol:NAD+ 2-oxidoreductase (rxn01383), EC 1.1.1.56
   NAD + Ribitol ⇌ H+ + D-Ribulose + NADH  (cytosol)
   Genes: peg_6662

11. ATP:D-ribulose 5-phosphotransferase (rxn01114), EC 2.7.1.16, 2.7.1.47
   D-Ribulose + ATP ⇌ D-Ribulose5-phosphate + ADP  (cytosol)
   Genes: peg_3226

Genes: peg_6830, peg_1120, peg_5873, peg_3915, peg_8129, peg_2383, peg_1499, peg_6836, peg_2974, peg_3226, peg_6662, peg_5785, peg_1119